AGORA2 Enterococcus faecalis SF339: Cholesterol metabolism
Organism: Enterococcus faecalis SF339
4 reactions and 5 genes.

1. Dimethylallyltranstransferase (DMATT), EC 2.5.1.1
   Dimethylallyl diphosphate + Isopentenyl diphosphate → Geranyl diphosphate + Diphosphate  (cytosol)
   Genes: WOG_RS08625 and unknown genes
   Rhea 22411; KEGG R01658; MetaNetX MNXR97512

2. Geranyltranstransferase (GRTT), EC 2.5.1.10
   Geranyl diphosphate + Isopentenyl diphosphate → Farnesyl diphosphate + Diphosphate  (cytosol)
   Genes: unknown genes and WOG_RS08625
   Rhea 19364; KEGG R02003; MetaNetX MNXR99634

3. Farnesyltranstransferase (FRTT), EC 2.5.1.29
   Farnesyl diphosphate + Isopentenyl diphosphate → 2-trans,6-trans,10-trans-geranylgeranyl diphosphate(3-) + Diphosphate  (cytosol)
   Genes: (WOG_RS18870 or WOG_RS13540) or WOG_RS18865
   MetaNetX MNXR55435

4. Farnesyltranstransferase (Trans, Trans, Cis-Geranylgeranyl Diphosphate-Generating) (FT), EC 2.5.1.-
   Farnesyl diphosphate + Isopentenyl diphosphate → Diphosphate + trans,trans,cis-Geranylgeranyl diphosphate  (cytosol)
   Genes: WOG_RS15345
   MetaNetX MNXR99666